One subsystem of 4_Group3_ENRICHMENT (AuReMe/MeneVal), a genome-scale metabolic model of an organism or community that the file does not name: 8 reactions and 13 genes.
The model file names no subsystems; reactions are grouped by the subsystem or pathway that their identifiers have in BiGG, VMH, KEGG or MetaCyc, so a group may be only a fragment of its pathway.

- L-aspartate + carbamoyl phosphate <=> phosphate + H+ + N-carbamoyl-L-aspartate in the cytosol. Aspartate carbamoyltransferase, encoded by (c5345) or (c0041) or (c5344) or (c3448).
- H2O + (S)-dihydroorotate <=> N-carbamoyl-L-aspartate + H+ in the cytosol. Dihydroorotase, encoded by c1329.
- orotidine 5'-phosphate + diphosphate <=> 5-phospho-α-D-ribose 1-diphosphate + orotate in the cytosol. Orotate phosphoribosyltransferase, encoded by c4466.
- D-ribose 5-phosphate + ATP <=> AMP + H+ + 5-phospho-α-D-ribose 1-diphosphate in the cytosol. Ribose-phosphate pyrophosphokinase, encoded by c1665.
- orotidine 5'-phosphate + H+ => UMP + CO2 in the cytosol. Orotidine 5'-phosphate decarboxylase, encoded by (c1750) or (c5285).
- ATP + UMP => ADP + UDP in the cytosol. Cytidylate kinase, encoded by (c0207) or (c1048).
- UDP + ATP => ADP + UTP in the cytosol. Nucleoside diphosphate kinase, encoded by c3041.
- ATP + L-glutamine + UTP + H2O => ADP + 2 H+ + phosphate + CTP + L-glutamate in the cytosol. CTP synthase, encoded by c3345.

Genes: c5345, c0041, c5344, c3448, c3345, c1329, c4466, c1750, c5285, c1665, c0207, c1048, c3041

Subsystem: superpathway of histidine, purine, and pyrimidine biosynthesis